Aspergillus_nidulans_FGSC_A4_GCF_000149205.2-O--119.93548155246953 (zoey-rw/soil_microbe_GEMs): Reactions with no subsystem (part 1 of 2)
Organism: Aspergillus nidulans FGSC A4
277 reactions and 76 genes.

reaction | equation | compartment | EC | gene rule | PMID
L-arabinose:NADP+ 1-oxidoreductase (1.1.1.376) | L-arabinose + NADP(3-) → L-arabinono-1,4-lactone + H+ + NADPH(4-) | cytosol | 1.1.1.376 | - | -
(1.14.13.-) | 2-hexaprenyl-6-methoxyphenol + dioxygen → 2-Hexaprenyl-6-methoxy-1,4-benzoquinone + H2O | mitochondrion | 1.14.13.- | - | -
acetyl-phosphate methylamine:thioredoxin disulfide oxidoreductase(N-methylglycine-forming) (1.21.4.3) | H+ + phosphate + sarcosine zwitterion + reduced thioredoxin → acetyl phosphate(2-) + H2O + methylammonium + oxidized thioredoxin | cytosol | 1.21.4.3 | - | -
acyl-CoA oxidase (1.3.3.6) | octanoyl-CoA(4-) + dioxygen → (2E)-octenoyl-CoA + hydrogen peroxide | peroxisome | 1.3.3.6 | XP_664356.1 or XP_664369.1 | -
acyl-CoA oxidase (1.3.3.6) | hexanoyl-CoA(4-) + dioxygen → (2E)-hexenoyl-CoA + hydrogen peroxide | peroxisome | 1.3.3.6 | XP_664356.1 or XP_664369.1 | -
Electron-transferring-flavoprotein:ubiquinone oxidoreductase (1.5.5.1) | FADH2(2-) + ubiquinone-6 ⇌ FAD(3-) + H+ + ubiquinol-6 | mitochondrion | 1.5.5.1 | XP_662581.1 | -
ethanolamine N-methyltransferase (2.1.1.-) | S-adenosyl-L-methionine zwitterion + N-methylethanolamine ⇌ N,N-dimethylethanolamine + S-adenosyl-L-homocysteine zwitterion + 2 H+ | cytosol | 2.1.1.- | - | -
L-Glutamine:D-alanine gamma-glutamyltransferase (2.3.2.14) | D-alanine zwitterion + L-glutamine zwitterion ⇌ L-gamma-glutamyl-D-alaninate(1-) + ammonium | cytosol | 2.3.2.14 | - | -
mannosyl transferase (2.4.1.-) | dolichyl D-mannosyl phosphate + H+ → dolichyl phosphate + (1->4)-beta-D-mannan | cytosol | 2.4.1.- | - | -
artificial | 6.1736 (1->4)-beta-D-mannan → mannan 1 g | cytosol | - | - | -
BIOMASS - artificial | 0.253 (1->3)-beta-D-glucan 1 g [cytosol] + 0.048 ash 1 g [cytosol] + 60 ATP(4-) [cytosol] + 0.01 chitin 1 g [cytosol] + 0.005 DNA 1 g [cytosol] + 0.1 glycogen 1 g [cytosol] + 60 H2O [cytosol] + 0.07 mannan 1 g [cytosol] + 0.04 phospholipid 1 g [cytosol] + 0.4 protein [cytosol] + 0.058 RNA 1 g [cytosol] + 0.001 sterol [endoplasmic reticulum] + 0.015 Trehalose 1 g [cytosol] + 0.0001 ferricytochrome c [cytosol] + 0.0001 ferrocytochrome c [cytosol] + 0.0001 retinoate [cytosol] + 0.0001 thiamine(+) triphosphate(4-) [cytosol] + 0.0001 riboflavin(1-) [cytosol] + 0.0001 biotinate [cytosol] + 0.0001 ubiquinone-6 [mitochondrion] + 0.0001 coenzyme A(4-) [cytosol] + 0.0001 (6S)-5,6,7,8-tetrahydrofolate [cytosol] → 60 ADP(3-) [cytosol] + biomass 1 gDCW [cytosol] + 60 H+ [cytosol] + 60 phosphate [cytosol] | several | - | - | -
(2.4.1.20) | maltose + phosphate ⇌ alpha-D-glucose 1-phosphate(2-) + alpha-D-glucose | cytosol | 2.4.1.20 | - | -
sn-Glycerol-3-phosphate:D-glucose 6-phosphotransferase (2.7.1.142) | alpha-D-glucose + sn-glycerol 3-phosphate(2-) ⇌ alpha-D-glucose 6-phosphate(2-) + glycerol | cytosol | 2.7.1.142 | - | -
geranylgeranyl-diphosphate:geranylgeranyl-diphosphate geranylgeranyltransferase (15-cis-phytoene forming) (2.5.1.32) | 2 geranylgeranyl diphosphate(3-) → 15-cis-phytoene + 2 diphosphate(3-) | cytosol | 2.5.1.32 | - | -
2.7.1.143 | guanosine + diphosphate(3-) ⇌ GMP(2-) + H+ + phosphate | cytosol | 2.7.1.143 | - | -
diphosphate:L-serine O-phosphotransferase (2.7.1.80) | diphosphate(3-) + L-serine zwitterion ⇌ H+ + phosphate + O-phosphonato-L-serine | cytosol | 2.7.1.80 | - | -
3-Hydroxy-L-kynurenine:2-oxoglutarate aminotransferase (2.6.1.7) (?) | 2-oxoadipate(2-) + 3-hydroxy-L-kynurenine ⇌ 4-(2-amino-3-hydroxyphenyl)-2,4-dioxobutanoate + L-2-aminoadipate(1-) | cytosol | 2.6.1.7 | XP_663220.1 | -
nucleoside kinase (2.7.1.73) | 2'-deoxyguanosine + UTP(4-) ⇌ dGMP(2-) + H+ + UDP(3-) | cytosol | 2.7.1.73 | - | -
nucleoside-phosphate kinase (2.7.4.4) | dATP(4-) + dGMP(2-) → dADP(3-) + dGDP(3-) | cytosol | 2.7.4.4 | - | -
nucleoside-phosphate kinase (2.7.4.4) | CMP(2-) + dGTP(4-) ⇌ CDP(3-) + dGDP(3-) | cytosol | 2.7.4.4 | - | -
(2.7.8.-) | CDP-diacylglycerol(2-) + phosphatidylglycerol(1-) → cardiolipin(2-) + CMP(2-) + H+ | mitochondrion | 2.7.8.- | - | -
artificial | cardiolipin(2-) + 2 H+ → 1.3746 cardiolipin 1 g (monounsaturated) | mitochondrion | - | - | -
nucleoside-phosphate kinase (2.7.4.4) | CMP(2-) + dGTP(4-) ⇌ CDP(3-) + dGDP(3-) | mitochondrion | - | - | -
ATP:CDP phosphotransferase (2.7.4.6) | ATP(4-) + CDP(3-) ⇌ ADP(3-) + CTP(4-) | mitochondrion | - | XP_681485.1 | -
(7.2.2.19|7.1.2.2|7.1.2.1) | ADP(3-) + 3 H+ + phosphate → ATP(4-) + H2O + 2 H+ | mitochondrion | 7.2.2.19, 7.1.2.2, 7.1.2.1, 3.6.3.14 | XP_659919.1 | -
ATP:(R)-glycerate 2-phosphotransferase (2.7.1.165) | ATP(4-) + D-glycerate → 2-phosphonato-D-glycerate(3-) + ADP(3-) + H+ | mitochondrion | - | XP_664547.1 | -
2-phospho-D-glycerate hydro-lyase (phosphoenolpyruvate-forming) (4.2.1.11) | 2-phosphonato-D-glycerate(3-) ⇌ H2O + phosphonatoenolpyruvate | mitochondrion | - | XP_663350.1 | -
phosphate:oxaloacetate carboxy-lyase (adding phosphate phosphoenolpyruvate-forming) (4.1.1.31) | CO2 + H2O + phosphonatoenolpyruvate → H+ + oxaloacetate(2-) + phosphate | mitochondrion | - | - | -
Glycine:oxaloacetate aminotransferase (2.6.1.35) | glycine zwitterion + oxaloacetate(2-) ⇌ L-aspartate + glyoxylate | mitochondrion | - | - | -
L-alanine:oxaloacetate aminotransferase (2.6.1.12) | L-aspartate + pyruvate → L-alanine zwitterion + oxaloacetate(2-) | mitochondrion | - | - | -
putrescine:pyruvate aminotransferase (2.6.1.113) | putrescine + pyruvate ⇌ 4-ammoniobutanal + L-alanine zwitterion | mitochondrion | - | - | -
L-Serine:pyruvate aminotransferase (2.6.1.51) | pyruvate + L-serine zwitterion ⇌ L-alanine zwitterion + 3-hydroxypyruvate | mitochondrion | - | XP_658946.1 | -
L-tyrosine:pyruvate aminotransferase (2.6.1.58) | 3-(4-hydroxyphenyl)pyruvate + L-alanine zwitterion ⇌ pyruvate + L-tyrosine zwitterion | mitochondrion | - | - | -
(R)-2-hydroxyglutarate:pyruvate oxidoreductase [(R)-lactate-forming] (1.1.99.40) | 2-oxoglutarate + (R)-lactate ⇌ (R)-2-hydroxyglutarate + pyruvate | mitochondrion | 1.1.99.40 | XP_681302.1 | -
(R)-2-hydroxyglutarate:NAD+ 2-oxidireductase (1.1.1.399) | (R)-2-hydroxyglutarate + NAD(1-) ⇌ 2-oxoglutarate + H+ + NADH(2-) | mitochondrion | - | XP_682135.1 | -
L-glutamate:NADP+ oxidoreductase (deaminating) (1.4.1.3|1.4.1.4|1.4.1.13) | 2-oxoglutarate + H+ + NADPH(4-) + ammonium → L-glutamate + H2O + NADP(3-) | mitochondrion | - | XP_662738.1 | -
L-Phenylalanine:2-oxoglutarate aminotransferase (2.6.1.1|2.6.1.5|2.6.1.9|2.6.1.57) | L-glutamate + keto-phenylpyruvate ⇌ 2-oxoglutarate + L-phenylalanine zwitterion | mitochondrion | - | XP_681978.1 or XP_659597.1 or XP_663652.1 | -
L-tyrosine:2-oxoglutarate aminotransferase (2.6.1.1|2.6.1.5|2.6.1.9|2.6.1.57) | 3-(4-hydroxyphenyl)pyruvate + L-glutamate ⇌ 2-oxoglutarate + L-tyrosine zwitterion | mitochondrion | - | XP_681978.1 or XP_659597.1 or XP_663652.1 | -
L-Lysine:2-oxoglutarate 6-aminotransferase (2.6.1.36) | 2-oxoglutarate + L-lysinium ⇌ L-2-aminoadipate 6-semialdehyde + L-glutamate | mitochondrion | - | - | -
L-Lysine:pyruvate aminotransferase (2.6.1.71) | L-lysinium + pyruvate ⇌ L-2-aminoadipate 6-semialdehyde + L-alanine zwitterion | mitochondrion | - | - | -
L-phenylalanine:pyruvate aminotransferase (2.6.1.58) | L-phenylalanine zwitterion + pyruvate ⇌ L-alanine zwitterion + keto-phenylpyruvate | mitochondrion | - | - | -
4-aminobutanoate:pyruvate aminotransferase (2.6.1.96) | L-alanine zwitterion + succinicate semialdehyde(1-) ⇌ 4-aminobutanoate + pyruvate + H+ | mitochondrion | - | - | -
4-aminobutanoate:glyoxylate aminotransferase (2.6.1.96) | 4-aminobutanoate + glyoxylate + H+ ⇌ glycine zwitterion + succinicate semialdehyde(1-) | mitochondrion | - | - | -
glycine cleavage system (1.4.4.2|1.8.1.4|2.1.2.10) | glycine zwitterion + NAD(1-) + (6S)-5,6,7,8-tetrahydrofolate ⇌ CO2 + (6R)-5,10-methylenetetrahydrofolate(2-) + NADH(2-) + ammonium | mitochondrion | - | XP_664740.1 | -
5.10-methylenetetrahydrofolate:NAD+ oxidoreductase (1.5.1.15) | (6R)-5,10-methylenetetrahydrofolate(2-) + NAD(1-) ⇌ (6R)-5,10-methenyltetrahydrofolate + NADH(2-) | mitochondrion | - | XP_659128.1 | -
alcohol dehydrogenase (1.1.1.-) | dodecan-1-ol + NAD(1-) ⇌ dodecanal + H+ + NADH(2-) | mitochondrion | - | - | -
(S)-Lactate:NAD+ oxidoreductase (1.1.1.27) | (S)-lactate + NAD(1-) ⇌ H+ + NADH(2-) + pyruvate | mitochondrion | - | XP_663446.1 | -
D-Glycerate:NAD+ 2-oxidoreductase (1.1.1.29) | D-glycerate + NAD(1-) ⇌ 3-hydroxypyruvate + H+ + NADH(2-) | mitochondrion | - | XP_868896.1 | -
5-methyltetrahydrofolate:NAD+ oxidoreductase (1.5.1.20) | 5-methyltetrahydrofolate(2-) + NAD(1-) ⇌ H+ + (6R)-5,10-methylenetetrahydrofolate(2-) + NADH(2-) | mitochondrion | - | XP_681484.1 | -
5.6.7.8-tetrahydrofolate:NAD+ oxidoreductase (1.5.1.3) | NAD(1-) + (6S)-5,6,7,8-tetrahydrofolate ⇌ dihydrofolate(2-) + H+ + NADH(2-) | mitochondrion | - | XP_661098.1 | -
Complex I (7.1.1.2) | 5 H+ + NADH(2-) + ubiquinone-6 → 4 H+ + NAD(1-) + ubiquinol-6 | mitochondrion | 7.1.1.2 | - | -
pyruvaldehyde:NAD+ oxidoreductase (1.2.1.22) | H2O + methylglyoxal + NAD(1-) → 2 H+ + NADH(2-) + pyruvate | mitochondrion | - | - | -
ATP:pyruvate.water phosphotransferase (2.7.9.2) | ATP(4-) + H2O + pyruvate → AMP(2-) + 2 H+ + phosphonatoenolpyruvate + phosphate | mitochondrion | - | XP_663447.1 | -
AMP:thymidine 5'-phosphotransferase (2.7.1.114) | AMP(2-) + thymidine ⇌ adenosine + dTMP(2-) | mitochondrion | - | - | -
purine-nucleoside phosphorylase (2.4.2.1) | adenosine + phosphate ⇌ alpha-D-ribose 1-phosphate(2-) + adenine | mitochondrion | - | XP_664094.1 | -
uridine:phosphate D-ribosyltransferase (2.4.2.3) | phosphate + uridine ⇌ alpha-D-ribose 1-phosphate(2-) + uracil | mitochondrion | - | - | -
ATP:adenosine 5'-phosphotransferase (2.7.1.20|2.7.1.74) | adenosine + ATP(4-) ⇌ ADP(3-) + AMP(2-) + H+ | mitochondrion | - | XP_659876.1 | -
ATP:3-phospho-D-glycerate 1-phosphotransferase (2.7.2.3) | 3-phosphonato-D-glyceroyl phosphate(4-) + ADP(3-) ⇌ 3-phosphonato-D-glycerate(3-) + ATP(4-) | mitochondrion | - | XP_658850.1 | -
D-phosphoglycerate 2.3-phosphomutase (5.4.2.11|5.4.2.12) | 3-phosphonato-D-glycerate(3-) ⇌ 2-phosphonato-D-glycerate(3-) | mitochondrion | - | XP_660663.1 | -
ATP:thymidine 5'-phosphotransferase (2.7.1.21) | ATP(4-) + thymidine → ADP(3-) + dTMP(2-) + H+ | mitochondrion | - | - | -
ATP:dGDP phosphotransferase (2.7.4.6) | ATP(4-) + dGDP(3-) ⇌ ADP(3-) + dGTP(4-) | mitochondrion | - | XP_681485.1 | -
ATP:dUDP phosphotransferase (2.7.4.6) | ATP(4-) + dUDP(3-) ⇌ ADP(3-) + dUTP(4-) | mitochondrion | - | XP_681485.1 | -
dUTP:uridine 5'-phosphotransferase (2.7.1.48) | dUTP(4-) + uridine ⇌ dUDP(3-) + H+ + UMP(2-) | mitochondrion | - | XP_680771.1 | -
nucleoside-phosphate kinase (2.7.4.4) | AMP(2-) + dUTP(4-) → ADP(3-) + dUDP(3-) | mitochondrion | - | - | -
dGTP:uridine 5'-phosphotransferase (2.7.1.48) | dGTP(4-) + uridine → dGDP(3-) + H+ + UMP(2-) | mitochondrion | - | XP_680771.1 | -
ATP:(R)-mevalonate 5-phosphotransferase (2.7.1.36) | ATP(4-) + (R)-mevalonate → (R)-5-phosphonatomevalonate(3-) + ADP(3-) + H+ | mitochondrion | - | XP_661473.1 | -
ATP:(R)-5-phosphomevalonate phosphotransferase (2.7.4.2) | (R)-5-phosphonatomevalonate(3-) + ATP(4-) → (R)-5-diphosphonatomevalonate(4-) + ADP(3-) | mitochondrion | - | XP_659915.1 | -
ATP:(R)-5-diphosphomevalonate carboxy-lyase (adding ATP) (4.1.1.33) | (R)-5-diphosphonatomevalonate(4-) + ATP(4-) → ADP(3-) + CO2 + isopentenyl diphosphate + phosphate | mitochondrion | - | XP_662018.1 | -
(2.5.1.-) | isopentenyl diphosphate + all-trans-pentaprenyl diphosphate(3-) → all-trans-hexaprenyl diphosphate + diphosphate(3-) | mitochondrion | 2.5.1.- | - | -
S-Adenosyl-L-homocysteine hydrolase (3.3.1.1) | S-adenosyl-L-homocysteine zwitterion + H2O + H+ ⇌ adenosine + L-homocysteine zwitterion | mitochondrion | - | XP_658867.1 | -
5-Methyltetrahydrofolate:L-homocysteine S-methyltransferase (2.1.1.13) | L-methionine zwitterion + (6S)-5,6,7,8-tetrahydrofolate ⇌ 5-methyltetrahydrofolate(2-) + L-homocysteine zwitterion | mitochondrion | - | - | -
Trimethylaminoacetate:L-homosysteine S-methyltransferase (2.1.1.5) | glycine betaine + L-homocysteine zwitterion ⇌ N,N-dimethylglycine zwitterion + L-methionine zwitterion | mitochondrion | - | - | -
S-adenosyl-L-methionine:N.N-dimethylglycine N-methyltransferase (2.1.1.161) | S-adenosyl-L-methionine zwitterion + N,N-dimethylglycine zwitterion → S-adenosyl-L-homocysteine zwitterion + glycine betaine + 2 H+ | mitochondrion | - | - | -
L-Methionine:glyoxylate aminotransferase (2.6.1.73) | glyoxylate + L-methionine zwitterion ⇌ 4-methylthio-2-oxobutanoate + glycine zwitterion | mitochondrion | - | - | -
Glycine:2-oxoglutarate aminotransferase (2.6.1.4) | L-glutamate + glyoxylate ⇌ 2-oxoglutarate + glycine zwitterion | mitochondrion | - | - | -
L-2-aminoadipate:2-oxoglutarate aminotransferase (2.6.1.39) | 2-oxoadipate(2-) + L-glutamate ⇌ L-2-aminoadipate(1-) + 2-oxoglutarate | mitochondrion | - | XP_681441.1 | -
3-Hydroxy-L-kynurenine:2-oxoglutarate aminotransferase (2.6.1.7) (?) | 2-oxoadipate(2-) + 3-hydroxy-L-kynurenine ⇌ 4-(2-amino-3-hydroxyphenyl)-2,4-dioxobutanoate + L-2-aminoadipate(1-) | mitochondrion | - | XP_663220.1 | -
3-Hydroxy-L-kynurenine:2-oxoglutarate aminotransferase (2.6.1.7) | 2-oxoglutarate + 3-hydroxy-L-kynurenine ⇌ 4-(2-amino-3-hydroxyphenyl)-2,4-dioxobutanoate + L-glutamate | mitochondrion | - | XP_663220.1 | -
L-Kynurenine:2-oxoglutarate aminotransferase (2.6.1.7) | L-kynurenine + 2-oxoglutarate → 4-(2-aminophenyl)-2,4-dioxobutanoate + L-glutamate | mitochondrion | - | XP_663220.1 | -
L-Kynurenine:glyoxylote aminotransferase (cyclizing) (2.6.1.63) | L-kynurenine + glyoxylate ⇌ 4-(2-aminophenyl)-2,4-dioxobutanoate + glycine zwitterion | mitochondrion | - | - | -
L-methionine:2-oxo-acid aminotransferase (2.6.1.88) | 2-oxoadipate(2-) + L-methionine zwitterion → 4-methylthio-2-oxobutanoate + L-2-aminoadipate(1-) | mitochondrion | - | - | -
pyruvate carboxy-lyase (acetaldehyde-forming) (4.1.1.1) | H+ + pyruvate → acetaldehyde + CO2 | mitochondrion | - | XP_681665.1 or XP_662492.1 | -
L-Aspartate:phenylpyruvate aminotransferase (2.6.1.70) | L-aspartate + keto-phenylpyruvate ⇌ oxaloacetate(2-) + L-phenylalanine zwitterion | mitochondrion | - | - | -
L-serine:NAD+ oxidoreductase (deaminating) (1.4.1.7) | H2O + NADP(3-) + L-serine zwitterion → H+ + 3-hydroxypyruvate + NADPH(4-) + ammonium | mitochondrion | - | - | -
(R)-Mevalonate:NADP+ oxidoreductase (CoA acylating) (1.1.1.34) | 2 H+ + (S)-3-hydroxy-3-methylglutaryl-CoA + 2 NADPH(4-) → (R)-mevalonate + coenzyme A(4-) + 2 NADP(3-) | mitochondrion | - | XP_661421.1 | -
Acetyl-CoA:carnitine O-acetyltransferase (2.3.1.7) | acetyl-CoA(4-) + L-carnitine ⇌ O-acetyl-L-carnitine + coenzyme A(4-) | mitochondrion | 2.3.1.7 | XP_658663.1 | -
(2.3.1.7) | coenzyme A(4-) + O-propanoylcarnitine ⇌ L-carnitine + propionyl-CoA(4-) | mitochondrion | 2.3.1.7 | XP_658663.1 | -
propanoyl-CoA:formate C-propanoyltransferase (2.3.1.54) | 2-oxobutanoate + coenzyme A(4-) ⇌ formate + propionyl-CoA(4-) | mitochondrion | - | - | -
acetyl-CoA:putrescine N-acetyltransferase (2.3.1.57) | acetyl-CoA(4-) + putrescine ⇌ N-acetylputrescinium(1+) + coenzyme A(4-) + H+ | mitochondrion | - | - | -
N-Acetylputrescine acetylhydrolase (3.5.1.62) | N-acetylputrescinium(1+) + H2O ⇌ acetate + putrescine | mitochondrion | - | - | -
butanoyl-CoA:acetate CoA-transferase (2.8.3.8) | acetyl-CoA(4-) + butyrate ⇌ acetate + butyryl-CoA(4-) | mitochondrion | - | - | -
acetoacetyl-CoA:acetate CoA-transferase (2.8.3.8) | acetoacetate + acetyl-CoA(4-) ⇌ acetoacetyl-CoA(4-) + acetate | mitochondrion | - | - | -
Butanoyl-CoA:acetoacetate CoA-transferase (2.8.3.9) | acetoacetate + butyryl-CoA(4-) ⇌ acetoacetyl-CoA(4-) + butyrate | mitochondrion | - | - | -
acetate CoA-transferase (2.8.3.8) | acetate + octanoyl-CoA(4-) ⇌ acetyl-CoA(4-) + octanoate | mitochondrion | - | - | -
acetyl-CoA:glyoxylate C-acetyltransferase (thioester-hydrolysing. carboxymethyl-forming);L-Malate glyoxylate-lyase (CoA-acetylating) (2.3.3.9) | acetyl-CoA(4-) + glyoxylate + H2O → coenzyme A(4-) + H+ + (S)-malate | mitochondrion | - | XP_664257.1 | -
acetate CoA-transferase (2.8.3.8) | acetate + dodecanoyl-CoA ⇌ acetyl-CoA(4-) + dodecanoate | mitochondrion | - | - | -
acetyl-CoA transferase (2.8.3.-) | acetate + myristoyl-CoA(4-) ⇌ acetyl-CoA(4-) + tetradecanoate | cytosol | 2.8.3.- | - | -
Acetyl-CoA:alcohol O-acetyltransferase (2.3.1.84) | acetyl-CoA(4-) + ethanol → ethyl acetate + coenzyme A(4-) | cytosol | 2.3.1.84 | - | -
long-chain-fatty-acid:CoA ligase (AMP-forming) (6.2.1.3) | ATP(4-) + coenzyme A(4-) + (9Z)-oleate → AMP(2-) + (9Z)-oleoyl-CoA + diphosphate(3-) + H+ | cytosol | 6.2.1.3 | XP_681549.1 or XP_663618.1 | -
artificial | 0.5665 (9Z)-palmitoleoyl-CoA + 0.2503 (9Z)-oleoyl-CoA + 0.1533 palmitoyl-CoA(4-) + 0.0184 stearoyl-CoA(4-) + 0.0115 myristoyl-CoA(4-) → acyl-CoA | cytosol | - | - | -
acetate CoA-transferase (2.8.3.8) | acetate + acyl-CoA + 3 H+ → acetyl-CoA(4-) + fatty acid | cytosol | 2.8.3.8 | - | -
acetate CoA-transferase (2.8.3.8) | acetate + palmitoyl-CoA(4-) ⇌ acetyl-CoA(4-) + palmitate | cytosol | 2.8.3.8 | - | -
artificial | fatty acid → 0.1533 palmitate + 0.5665 (9Z)-hexadecenoate + 0.0184 stearate + 0.2503 (9Z)-oleate + 0.0115 tetradecanoate | cytosol | - | - | -
long-chain-fatty-acid---CoA ligase (6.2.1.3) | ATP(4-) + coenzyme A(4-) + (9Z)-hexadecenoate → AMP(2-) + (9Z)-palmitoleoyl-CoA + diphosphate(3-) | cytosol | 6.2.1.3 | XP_681549.1 or XP_663618.1 | -
AMP:thymidine 5'-phosphotransferase (2.7.1.114) | AMP(2-) + thymidine ⇌ adenosine + dTMP(2-) | cytosol | 2.7.1.114 | - | -
purine-nucleoside phosphorylase (2.4.2.1) | adenosine + phosphate ⇌ adenine + alpha-D-ribose 1-phosphate(2-) | cytosol | 2.4.2.1 | XP_664094.1 | -
Uridine triphosphate:AMP phosphotransferase  (2.7.4.10) | AMP(2-) + UTP(4-) → ADP(3-) + UDP(3-) | cytosol | 2.7.4.10 | XP_657863.1 | -
long-chain-fatty-acid---CoA ligase (6.2.1.3) | ATP(4-) + coenzyme A(4-) + H+ + stearate → AMP(2-) + diphosphate(3-) + stearoyl-CoA(4-) | cytosol | 6.2.1.3 | XP_681549.1 or XP_663618.1 | -
sterol O-acyltransferase (2.3.1.26) | acyl-CoA + zymosterol + 2 H+ → coenzyme A(4-) + zymosterol ester | cytosol | - | XP_661812.1 | -
(2.3.1.7) | L-carnitine + propionyl-CoA(4-) ⇌ coenzyme A(4-) + O-propanoylcarnitine | cytosol | 2.3.1.7 | XP_658663.1 | -
1-acyl-sn-glycerol 3-phosphate phosphohydrolase (3.1.3.2|3.1.3.106) | 1-acyl-sn-glycerol 3-phosphate + H2O → 1-acylglycerol + phosphate | cytosol | 3.1.3.2, 3.1.3.106 | XP_682014.1 | -
artificial | 2-monoglyceride ⇌ 1-acylglycerol | cytosol | - | - | -
(3.2.1.3) | Glycogen C6H10O5 + H2O → alpha-D-glucose | cytosol | 3.2.1.3 | XP_680671.1 or XP_682173.1 | -
ferulate carboxy-lyase (4.1.1.102) | ferulate(1-) + H+ → 4-vinylguaiacol + CO2 | cytosol | 4.1.1.102 | XP_664768.1 | -
Fructose-6-phosphate aldolase (4.1.2.13) | beta-D-fructofuranose 6-phosphate(2-) ⇌ dihydroxyacetone + D-glyceraldehyde 3-phosphate(2-) | cytosol | 4.1.2.- | - | -
threo-3-hydroxy-D-aspartate glyoxylate-lyase (glycine-forming) (4.1.3.41) | (3R)-3-hydroxy-D-aspartate(1-) → glyoxylate + glycine zwitterion | cytosol | 4.1.3.41 | - | -
Glycine:oxaloacetate aminotransferase (2.6.1.35) | glycine zwitterion + oxaloacetate(2-) ⇌ L-aspartate + glyoxylate | cytosol | 2.6.1.35 | - | -
L-Aspartate:phenylpyruvate aminotransferase (2.6.1.70) | L-aspartate + keto-phenylpyruvate ⇌ oxaloacetate(2-) + L-phenylalanine zwitterion | cytosol | 2.6.1.70 | - | -
For malate/oxaloacetate (1.1.99.40) | 2-oxoglutarate + (S)-malate ⇌ (R)-2-hydroxyglutarate + oxaloacetate(2-) | cytosol | 1.1.99.40 | XP_681302.1 | -
(R)-2-hydroxyglutarate:NAD+ 2-oxidireductase (1.1.1.399) | (R)-2-hydroxyglutarate + NAD(1-) ⇌ 2-oxoglutarate + H+ + NADH(2-) | cytosol | 1.1.1.399 | XP_682135.1 | -
L-Leucine:2-oxoglutarate aminotransferase (2.6.1.6|2.6.1.42|2.6.1.67) | 4-methyl-2-oxopentanoate + L-glutamate ⇌ 2-oxoglutarate + L-leucine zwitterion | cytosol | - | XP_681147.1 or XP_657989.1 or XP_663561.1 or XP_661927.1 | -
alcohol dehydrogenase (1.1.1.-) | 4-hydroxybenzaldehyde + NADH(2-) + H+ → 4-hydroxybenzyl alcohol + NAD(1-) | cytosol | 1.1.1.- | - | -
(1.2.3.-) | 4-hydroxybenzyl alcohol + dioxygen → 4-hydroxybenzaldehyde + hydrogen peroxide | cytosol | 1.2.3.- | - | -
Alditol:NAD+ 1-oxidoreductase (1.1.1.21) | NAD(1-) + L-threitol ⇌ L-erythrulose + H+ + NADH(2-) | cytosol | 1.1.1.21 | - | -
erythrose reductase (1.1.1.21) | D-erythrose + H+ + NADH(2-) → erythritol + NAD(1-) | cytosol | 1.1.1.21 | - | -
aldehyde dehydrogenase (1.1.1.256) | 3-methylthiopropanal + H2O + NAD(1-) ⇌ 2 H+ + 3-(methylthio)propionate + NADH(2-) | cytosol | 1.1.1.256 | - | -
aldehyde dehydrogenase (1.1.1.265) | 2-Methylbutanal + H2O + NAD(1-) ⇌ 2-methylbutyrate + 2 H+ + NADH(2-) | cytosol | 1.1.1.265 | - | -
aldehyde dehydrogenase (1.1.1.265) | 3-methylbutanal + H2O + NAD(1-) ⇌ 3-methylbutanoate + 2 H+ + NADH(2-) | cytosol | 1.1.1.265 | - | -
(1.1.1.265) | isoamylol + NAD(1-) ⇌ 2-Methylbutanal + H+ + NADH(2-) | cytosol | 1.1.1.265 | - | -
D-threitol:NAD+ oxidoreductase (1.1.1.403) | NAD(1-) + D-threitol ⇌ D-erythrulose + H+ + NADH(2-) | cytosol | 1.1.1.403 | - | -
D-Erythrose isomerase (5.3.1.34) | D-erythrulose ⇌ D-erythrose | cytosol | 5.3.1.34 | - | -
3-Hydroxy-2-methylpropanoate:NAD+ oxidoreductase (1.1.1.31|1.1.1.35) | H+ + (S)-methylmalonate semialdehyde + NADH(2-) → (S)-3-hydroxyisobutyrate + NAD(1-) | cytosol | - | XP_659939.1 | -
dihydrofolate:NAD+ oxidoreductase (1.5.1.3) | dihydrofolate(2-) + NAD(1-) ⇌ folate(2-) + H+ + NADH(2-) | cytosol | - | XP_661098.1 | -
L-Methionine:glyoxylate aminotransferase (2.6.1.73) | glyoxylate + L-methionine zwitterion ⇌ 4-methylthio-2-oxobutanoate + glycine zwitterion | cytosol | 2.6.1.73 | - | -
4-aminobutanoate:glyoxylate aminotransferase (2.6.1.96) | 4-aminobutanoate + glyoxylate + H+ ⇌ glycine zwitterion + succinicate semialdehyde(1-) | cytosol | 2.6.1.96 | - | -
artificial | 4.9208 Chitin monomer → chitin 1 g | cytosol | - | - | -
artificial | 0.954 dATP(4-) + 0.636 dCTP(4-) + 0.636 dGTP(4-) + 0.954 dTTP(4-) + H2O + 3.179 H+ → DNA 1 g + 3.179 diphosphate(3-) | cytosol | - | - | -
artificial | 6.1736 (1->3)-beta-D-glucan → (1->3)-beta-D-glucan 1 g | cytosol | - | - | -
artificial | 5.5507 Glycogen C6H10O5 → glycogen 1 g | cytosol | - | - | -
artificial | 1.1252 Ala-tRNA(Ala) + 0.3941 Arg-tRNA(Arg) + 0.2494 Asn-tRNA(Asn) + 0.7296 Asp-tRNA(Asp) + 0.0162 Cys-tRNA(Cys) + 0.2585 Gln-tRNA(Gln) + 0.7402 Glu-tRNA(Glu) + 0.7122 Gly-tRNA(Gly) + 18.0785 GTP(4-) + 19.0785 H2O + 0.1626 His-tRNA(His) + 0.4726 Ile-tRNA(Ile) + 0.7269 Leu-tRNA(Leu) + 0.7019 Lys-tRNA(Lys) + 0.1243 Met-tRNA(Met) + 0.3284 Phe-tRNA(Phe) + 0.4039 Pro-tRNA(Pro) + 0.4547 Ser-tRNA(Ser) + 0.4694 Thr-tRNA(Thr) + 0.0697 Trp-tRNA(Trp) + 0.2502 Tyr-tRNA(Tyr) + 0.649 Val-tRNA(Val) → 18.0785 GDP(3-) + 26.7439 H+ + 18.0785 phosphate + protein + 1.1252 TRNA(Ala) + 0.3941 TRNA(Arg) + 0.2494 TRNA(Asn) + 0.7296 TRNA(Asp) + 0.0162 TRNA(Cys) + 0.2585 TRNA(Gln) + 0.7402 tRNA(Glu) + 0.7122 TRNA(Gly) + 0.1626 TRNA(His) + 0.4726 TRNA(Ile) + 0.7269 TRNA(Leu) + 0.7019 TRNA(Lys) + 0.1243 TRNA(Met) + 0.3284 TRNA(Phe) + 0.4039 TRNA(Pro) + 0.4547 TRNA(Ser) + 0.4694 TRNA(Thr) + 0.0697 TRNA(Trp) + 0.2502 TRNA(Tyr) + 0.649 TRNA(Val) | cytosol | - | - | -